Inorganic Ion Transport and Metabolism in an organism or community that the file does not name
Subsystem of bin.6.strict (franciscozorrilla/metaGEM), a genome-scale metabolic model of an organism or community that the file does not name. It holds 6 reactions and 3 genes.
The model file names no subsystems; reactions are grouped by the subsystem or pathway that their identifiers have in BiGG, VMH, KEGG or MetaCyc, so a group may be only a fragment of its pathway.

1. Hydrogen sulfide oxidation
   Hydrogen sulfide + 2 O2 => 2 H+ + Sulfate  (cytosol)

2. Magnesium (Mg+2) ABC transporter (ubtake, periplasm), EC 3.6.3.2
   ATP [cytosol] + H2O [cytosol] + Magnesium [periplasm] => ADP [cytosol] + H+ [cytosol] + Magnesium [cytosol] + Phosphate [cytosol]
   Genes: NODE_23_length_27301_cov_4_457278 or NODE_6_length_52388_cov_4_924522

3. Ammonia reversible transport (periplasm)
   Ammonium [periplasm] <=> Ammonium [cytosol]
   Genes: none (spontaneous)

4. O2 transport via diffusion (periplasm)
   O2 [periplasm] <=> O2 [cytosol]
   Genes: none (spontaneous)

5. Zinc (Zn+2) ABC transporter, efflux (periplasm), EC 3.6.3.5
   ATP [cytosol] + H2O [cytosol] + Zinc [cytosol] => ADP [cytosol] + H+ [cytosol] + Phosphate [cytosol] + Zinc [periplasm]
   Genes: NODE_52_length_13419_cov_3_820563

6. Zinc transport in via permease (no H+)
   Zinc [periplasm] => Zinc [cytosol]

Genes: NODE_23_length_27301_cov_4_457278, NODE_6_length_52388_cov_4_924522, NODE_52_length_13419_cov_3_820563